A KEGG organism pathway
Organism: Picosynechococcus sp. PCC 11901 (Prokaryotes > Bacteria > Cyanobacteriota > Picosynechococcus)
Derived from the reference map by orthology, which does not show that the pathway is active here.
Only part of this genome's gene assignments is listed here.

Reaction sequence 1 (genes listed for only part of it)
1. D-Glucose 1-phosphate => UDP-glucose. Reaction R00289.
2. UDP-glucose => Amylose. Reaction R00292.
3. From the substrate of step 1: D-Glucose 1-phosphate => ADP-glucose. ATP + D-Glucose 1-phosphate <=> Diphosphate + ADP-glucose (R00948, EC 2.7.7.27). Catalysed by glucose-1-phosphate adenylyltransferase: FEK30_04525.
4. ADP-glucose => Amylose. ADP-glucose + Amylose <=> ADP + Amylose (R02421, EC 2.4.1.21). Catalysed by starch synthase: glgA (FEK30_11960), glgA (FEK30_14880).
5. Amylose <=> Starch (R02110, EC 2.4.1.18). Catalysed by 1,4-alpha-glucan branching enzyme: glgB (FEK30_13770).

Further reactions
Starch => D-Glucose 1-phosphate. Starch + Orthophosphate <=> Amylose + D-Glucose 1-phosphate (R02111, EC 2.4.1.1). Catalysed by glycogen phosphorylase: FEK30_06485, FEK30_14945; 4-alpha-glucanotransferase: malQ (FEK30_05710).
D-Glucose => D-Glucose 6-phosphate. ATP + D-Glucose <=> ADP + D-Glucose 6-phosphate (R00299, EC 2.7.1.2). Catalysed by glucokinase: FEK30_01755.
D-Glucose 6-phosphate <=> D-Fructose 6-phosphate (R00771, EC 5.3.1.9). Catalysed by glucose-6-phosphate isomerase: FEK30_09560.
Maltose => D-Glucose + Amylose. Amylose + n D-Glucose <=> n Maltose (R05196, EC 2.4.1.25). Catalysed by 4-alpha-glucanotransferase: malQ.
D-Fructose => D-Fructose 6-phosphate. ATP + D-Fructose <=> ADP + D-Fructose 6-phosphate (R00760, EC 2.7.1.4). Catalysed by fructokinase: FEK30_08540.

The pathway described above: Starch and sucrose metabolism - Picosynechococcus sp. PCC 11901
KEGG pathway pip00500
Class: Metabolism > Carbohydrate metabolism

Modules complete in this genome
Glycogen biosynthesis, glucose-1P => glycogen/starch (M00854)
